One subsystem of AGORA2 Escherichia coli O103H25 str NIPH 11060424, a genome-scale metabolic model of Escherichia coli O103H25 str NIPH 11060424, version 2.01: 16 reactions and 31 genes.

1. ADP:alpha-D-aldose-1-phosphate adenylyltransferase
   ADP + beta-L-Aldose 1-phosphate <-> ADP-aldose + hydrogenphosphate  (cytosol)
   Genes: WP_001090345.1

2. Amide hydrolase
   Amide + Water <-> R total + Ammonium  (cytosol)
   Genes: WP_001397542.1 or M3E_RS0122155

3. cyclic 2,3-diphosphoglycerate synthase
   2,3-bisphosphonato-D-glycerate(5-) + ATP + proton <-> ADP + Cyclic 2,3-bisphospho-D-glycerate + hydrogenphosphate  (cytosol)
   Genes: M3E_RS0115315 or WP_001219242.1

4. D-Glyceraldehyde 3-phosphate phosphatase
   L-arginine + Glyceraldehyde 3-phosphate <-> proton + L-N2-(2-Carboxyethyl)arginine + hydrogenphosphate  (cytosol)
   Genes: M3E_RS0118310 or WP_000357259.1

5. Carboxylic Acid Dissociation, EC 4.2.1.1
   Carbon dioxide + Water <-> proton + Bicarbonate  (cytosol)
   Genes: WP_000651599.1 or M3E_RS0100585
   MetaNetX MNXR2856

6. Peptidylproline Cis-Trans-Isomerase, EC 5.2.1.8
   Peptidylproline-(Omega=0) <-> Peptidylproline-(Omega=180)  (cytosol)
   Genes: WP_000861334.1 or WP_000969368.1
   Rhea 16240; KEGG R04273

7. Aminoacyl-tRNA Aminoacylhydrolase, EC 3.1.1.29
   N-Substituted-Aminoacyl-tRNA + Water -> N-Substituted-Amino-Acid + tRNA  (cytosol)
   Genes: M3E_RS0120330
   Rhea 54451; KEGG R04238

8. S-Adenosyl-L-Methionine:2- (3-Carboxy-3-Aminopropyl)-L-Histidine Methyltransferase, EC 2.1.1.98
   Peptide-2-[3-Carboxy-3-(Methylammonio)Propyl]-L-Histidine + S-Adenosyl-L-homocysteine + proton <-> Peptide-2-(3-Carboxy-3-Aminopropyl)-L-Histidine + S-Adenosyl-L-methionine  (cytosol)
   Genes: WP_000068701.1
   Rhea 36422; KEGG R04481

9. alcohol:NAD+ oxidoreductase
   2-Hydroxymethylnaphthalene + Nicotinamide adenine dinucleotide <-> 2-Naphthaldehyde + proton + Nicotinamide adenine dinucleotide - reduced  (cytosol)
   Genes: M3E_RS0123775 or M3E_RS0106420 or WP_000645214.1 or M3E_RS0121775 or M3E_RS0107610 or M3E_RS0120060 or WP_001443420.1 or WP_000737360.1 or WP_001349988.1 or M3E_RS0101560

10. alcohol:NAD+ oxidoreductase
   1-Hydroxymethylnaphthalene + Nicotinamide adenine dinucleotide <-> 1-Naphthaldehyde + proton + Nicotinamide adenine dinucleotide - reduced  (cytosol)
   Genes: M3E_RS0120060 or WP_001443420.1 or WP_000737360.1 or M3E_RS0101560 or WP_001349988.1 or M3E_RS0123775 or WP_000645214.1 or M3E_RS0106420 or M3E_RS0121775 or M3E_RS0107610

11. Orthophosphoric-monoester phosphohydrolase (alkaline optimum)
   Water + Phosphate monoester <-> proton + alcohol + hydrogenphosphate  (cytosol)
   Genes: WP_000114234.1

12. NAD+:peptide-diphthamide N-(ADP-D-ribosyl)transferase
   Nicotinamide adenine dinucleotide + Peptide diphthamide <-> proton + Nicotinamide + Peptide N-(ADP-D-ribosyl)diphthamide  (cytosol)
   Genes: WP_000477832.1 or M3E_RS0124425

13. primary_alcohol:NAD+ oxidoreductase
   Primary alcohol + Nicotinamide adenine dinucleotide <-> Aldehyde + proton + Nicotinamide adenine dinucleotide - reduced  (cytosol)
   Genes: M3E_RS0120060 or WP_001443420.1 or WP_000737360.1 or M3E_RS0101560 or WP_001349988.1 or M3E_RS0123775 or WP_000645214.1 or M3E_RS0106420 or M3E_RS0107610 or M3E_RS0121775

14. [Acetyl-CoA carboxylase] phosphate phosphohydrolase
   [Acetyl-CoA carboxylase] phosphate + Water <-> [Acetyl-CoA carboxylase] + proton + hydrogenphosphate  (cytosol)
   Genes: WP_000057871.1 or WP_000482901.1

15. Peroxidase (Multiple Substrates), EC 1.11.1.21, 1.11.1.6, 1.11.1.7
   Hydrogen peroxide + methanol -> formaldehyde + 2 Water  (cytosol)
   Genes: (M3E_RS0122085 or M3E_RS0108795) or (WP_001199458.1 or M3E_RS0122085)
   Rhea 30694; KEGG R00602; MetaNetX MNXR103159

16. Secondary_alcohol:NAD+ oxidoreductase
   Secondary alcohol + Nicotinamide adenine dinucleotide <-> proton + Ketone + Nicotinamide adenine dinucleotide - reduced  (cytosol)
   Genes: M3E_RS0123775 or WP_000645214.1 or M3E_RS0106420 or M3E_RS0107610 or M3E_RS0121775 or M3E_RS0120060 or WP_000737360.1 or WP_001443420.1 or M3E_RS0101560 or WP_001349988.1

Subsystem: Miscellaneous